Limonene and pinene degradation in Brucella suis (strain ATCC 23445 / NCTC 10510)
Subsystem of Path2Models BMID000000141542, a genome-scale metabolic model of Brucella suis (strain ATCC 23445 / NCTC 10510). It holds 5 reactions and 7 genes.
The model assigns no subsystems; reactions are grouped by the KEGG pathway of their KEGG reaction, so a group may be only a fragment of its pathway. Arrows are two-way because the pipeline did not curate directions.

1. alpha-Pinene dehydrogenase (MNXR60106_i), EC 1.14.-.-
   H2O + Myrtenol + an oxidized electron acceptor <=> AH2 + dioxygen + alpha-pinene  (intracellular)
   Genes: BSUIS_B0392

2. alpha-Pinene monooxygenase (MNXR60109_i), EC 1.14.-.-
   H2O + pinocarveol <=> 2 H(+) + dioxygen + alpha-pinene + 2 e(-)  (intracellular)
   Genes: BSUIS_B0392

3. Aldehyde:NAD+ oxidoreductase (MNXR4546_i), EC 1.2.1.3
   H2O + perillyl aldehyde + NAD(+) <=> 2 H(+) + NADH(2-) + perillate  (intracellular)
   Genes: BSUIS_A0203 or BSUIS_A0209 or BSUIS_B0901 or BSUIS_B1009

4. trans-2-Methyl-5-isopropylhexa-2,5-dienoyl-CoA hydro-lyase (MNXR4971_i), EC 4.2.1.17
   3-Hydroxy-2,6-dimethyl-5-methylene-heptanoyl-CoA <=> trans-2-Methyl-5-isopropylhexa-2,5-dienoyl-CoA + H2O  (intracellular)
   Genes: BSUIS_A2022 or BSUIS_B0785

5. cis-2-Methyl-5-isopropylhexa-2,5-dienoyl-CoA hydro-lyase (MNXR1023_i), EC 4.2.1.17
   3-Hydroxy-2,6-dimethyl-5-methylene-heptanoyl-CoA <=> cis-2-Methyl-5-isopropylhexa-2,5-dienoyl-CoA + H2O  (intracellular)
   Genes: BSUIS_A2022 or BSUIS_B0785